AGORA 1.03 Cellulosimicrobium cellulans J36: Glutamate metabolism
Organism: Cellulosimicrobium cellulans J36
7 reactions and 6 genes.

reaction | equation | compartment | EC | gene rule | PMID
GLUN: glutaminase | L-glutamine + H2O -> L-glutamate(1-) + Ammonium | cytosol | 1.4.1.13, 1.4.7.1, 3.5.1.2 | g.216424.CDS.192 | -
GLUDC: Glutamate Decarboxylase | L-glutamate(1-) + H+ -> 4-Aminobutanoate + CO2 | cytosol | 4.1.1.15 | g.216424.CDS.2699 | -
GLUDxi: glutamate dehydrogenase (NAD) | L-glutamate(1-) + H2O + NAD+ -> 2-Oxoglutarate + H+ + NADH + Ammonium | cytosol | 1.4.1.2, 1.4.1.3, 1.4.1.4 | g.216424.CDS.574 | -
GLUDy: glutamate dehydrogenase (NADP) | L-glutamate(1-) + H2O + NADP+ <-> 2-Oxoglutarate + H+ + NADPH + Ammonium | cytosol | 1.4.1.13, 1.4.1.3, 1.4.1.4 | g.216424.CDS.574 | -
GLUR: glutamate racemase | D-Glutamate <-> L-glutamate(1-) | cytosol | 5.1.1.3 | g.216424.CDS.2991 or g.216424.CDS.2913 | -
P5CD: 1-pyrroline-5-carboxylate dehydrogenase | 1-Pyrroline-5-carboxylate + 2 H2O + NAD+ -> L-glutamate(1-) + H+ + NADH | cytosol | 1.2.1.88, 1.5.1.12 | g.216424.CDS.780 | -
PUTA3: 1-pyrroline-5-carboxylate dehydrogenase | L-Glutamate 5-semialdehyde + H2O + NAD+ -> L-glutamate(1-) + 2 H+ + NADH | cytosol | 1.2.1.88, 1.5.1.12 | g.216424.CDS.780 | -

Genes: g.216424.CDS.2699, g.216424.CDS.574, g.216424.CDS.192, g.216424.CDS.2991, g.216424.CDS.2913, g.216424.CDS.780